Fatty Acid Degradation in Rubinisphaera brasiliensis DSM 5305
Subsystem of KBase model GCF_000165715.2, a genome-scale metabolic model of Rubinisphaera brasiliensis DSM 5305. It holds 4 reactions and 3 genes.
The model file names no subsystems; reactions are grouped by the subsystem or pathway that their identifiers have in BiGG, VMH, KEGG or MetaCyc, so a group may be only a fragment of its pathway.

1. (S)-3-Hydroxybutanoyl-CoA:NAD+ oxidoreductase, EC 1.1.1.211, 1.1.1.35
   NAD + (S)-3-Hydroxybutyryl-CoA <-> NADH + H+ + Acetoacetyl-CoA  (cytosol)
   Genes: PLABR_RS14565
   KEGG R01975

2. Acetyl-CoA:acetyl-CoA C-acetyltransferase, EC 2.3.1.9
   2 Acetyl-CoA <-> CoA + Acetoacetyl-CoA  (cytosol)
   Genes: PLABR_RS14570 or PLABR_RS14570
   KEGG R00238

3. (S)-3-Hydroxybutanoyl-CoA 3-epimerase, EC 5.1.2.3
   (S)-3-Hydroxybutyryl-CoA <-> (R)-3-Hydroxybutanoyl-CoA  (cytosol)
   Genes: PLABR_RS14565
   KEGG R03276

4. (S)-3-Hydroxybutanoyl-CoA hydro-lyase, EC 4.2.1.-, 4.2.1.17, 4.2.1.55
   (S)-3-Hydroxybutyryl-CoA <-> H2O + Crotonyl-CoA  (cytosol)
   Genes: PLABR_RS02610 and PLABR_RS14565
   KEGG R03026